Tryptophan metabolism in Streptococcus dysgalactiae subsp. equisimilis (strain ATCC 12394 / D166B)
Subsystem of Path2Models BMID000000142595, a genome-scale metabolic model of Streptococcus dysgalactiae subsp. equisimilis (strain ATCC 12394 / D166B). It holds 4 reactions and 4 genes.
The model assigns no subsystems; reactions are grouped by the KEGG pathway of their KEGG reaction, so a group may be only a fragment of its pathway. Arrows are two-way because the pipeline did not curate directions.

1. (S)-3-Hydroxybutanoyl-CoA:NAD+ oxidoreductase (MNXR2899_i), EC 1.1.1.157, 1.1.1.211, 1.1.1.35
   H(+) + NADH(2-) + acetoacetyl-CoA(4-) <=> (S)-3-hydroxybutanoyl-CoA(4-) + NAD(+)  (intracellular)
   Genes: SDE12394_08340

2. Acetyl-CoA:acetyl-CoA C-acetyltransferase (MNXR341_i), EC 2.3.1.16, 2.3.1.9
   CoA + acetoacetyl-CoA(4-) <=> 2 acetyl-CoA(4-)  (intracellular)
   Genes: SDE12394_08505

3. 2-Amino-3-carboxymuconate semialdehyde carboxy-lyase (MNXR55825_i), EC 4.1.1.45
   2 H(+) + cis,cis-2-amino-3-(3-oxoprop-1-enyl)but-2-enedioate <=> CO(2) + 2-aminomuconic 6-semialdehyde  (intracellular)
   Genes: SDE12394_10350

4. Indole-3-acetamide amidohydrolase (MNXR55042_i), EC 3.5.1.4
   H2O + indole-3-acetamide <=> NH4(+) + indole-3-acetate  (intracellular)
   Genes: SDE12394_06190

Genes: SDE12394_08340, SDE12394_08505, SDE12394_10350, SDE12394_06190